One subsystem of AGORA2 Escherichia coli MS 187 1, a genome-scale metabolic model of Escherichia coli MS 187 1, version 2.01: 11 reactions and 10 genes.

reaction | equation | compartment | EC | gene rule | PMID
1-Phosphatidyl-1D-Myo-Inositol-3, 4-Bisphosphate 4-Phosphohydrolase | H2O + 1-phosphatidyl-1D-myo-inositol 3,4-bisphosphate(5-) => 1-phosphatidyl-1D-myo-inositol 3-phosphate(3-) + phosphate | cytosol | 3.1.3.66 | HMPREF9550_RS18200 | -
Phosphatidylinositol-3, 4, 5-Trisphosphate 3-Phosphatase | H2O + 1-phosphatidyl-1D-myo-inositol 3,4-bisphosphate(5-) => 1-phosphatidyl-1D-myo-inositol 4-phosphate(3-) + phosphate | cytosol | 3.1.3.67 | WP_000106843.1 | -
ATP:1-phosphatidyl-1D-myo-inositol-4-phosphate 5-phosphotransferase | ATP + 1-phosphatidyl-1D-myo-inositol 4-phosphate(3-) <=> ADP + H+ + phosphatidylinositol 4,5-bisphosphate | cytosol | - | WP_000818618.1 or WP_000193393.1 | -
Phosphatidylinositol-3,4,5-trisphosphate 3-phosphohydrolase | H2O + 1-phosphatidyl-1D-myo-inositol 3,4,5-trisphosphate(7-) <=> phosphatidylinositol 4,5-bisphosphate + phosphate | cytosol | - | WP_000491497.1 | -
Inositol-1, 3-Bisphosphate 3-Phosphatase | H2O + 1D-myo-Inositol 1,3-bisphosphate => 1D-myo-inositol 1-phosphate(2-) + phosphate | cytosol | 3.1.3.64 | WP_000106843.1 | -
Myo-Inositol 1-Phosphatase | H2O + 1D-myo-inositol 1-phosphate(2-) => myo-inositol + phosphate | cytosol | 3.1.3.25 | HMPREF9550_RS09235 | -
Inositol-1, 4, 5-Trisphosphate 3-Kinase | ATP + 1D-myo-inositol 1,4,5-trisphosphate(6-) => ADP + H+ + 1D-myo-inositol 1,3,4,5-tetrakisphosphate(8-) | cytosol | - | HMPREF9550_RS11555 or WP_000570539.1 | -
Inositol-3, 4-Bisphosphate 4-Phosphatase | H2O + 1D-myo-Inositol 3,4-bisphosphate => 1D-myo-inositol 3-phosphate(2-) + phosphate | cytosol | 3.1.3.66 | HMPREF9550_RS18200 | -
Myo-Inositol 3-Phosphatase | H2O + 1D-myo-inositol 3-phosphate(2-) => myo-inositol + phosphate | cytosol | 3.1.3.25 | HMPREF9550_RS09235 | -
Myo-Inositol 4-Phosphatase | H2O + 1D-myo-inositol 4-phosphate(2-) => myo-inositol + phosphate | cytosol | 3.1.3.25 | HMPREF9550_RS09235 | -
myo-Inositol-hexakisphosphate 6-phosphohydrolase | H2O + myo-inositol hexakisphosphate(12-) <=> myo-inositol 1,3,4,5,6-pentakisphosphate(10-) + phosphate | cytosol | - | WP_001132955.1 or HMPREF9550_RS07270 | -

Genes: HMPREF9550_RS18200, WP_000106843.1, HMPREF9550_RS11555, WP_000570539.1, HMPREF9550_RS09235, WP_001132955.1, HMPREF9550_RS07270, WP_000491497.1, WP_000818618.1, WP_000193393.1

Subsystem: Inositol phosphate metabolism